One subsystem of lane121s003953_shovill (franciscozorrilla/soil_auxo), a genome-scale metabolic model of an organism or community that the file does not name: 5 reactions and 5 genes.
The model file names no subsystems; reactions are grouped by the subsystem or pathway that their identifiers have in BiGG, VMH, KEGG or MetaCyc, so a group may be only a fragment of its pathway.

- ATP + L-Glutamate + Ammonium → ADP + L-Glutamine + H+ + Phosphate in the cytosol. Glutamine synthetase (EC 6.3.1.2), encoded by contig00002_202. Rhea 16169, 16170; KEGG R00253; MetaNetX MNXR100024.
- L-Glutamine + H2O → L-Glutamate + Ammonium in the cytosol. Glutaminase (EC 1.4.1.13, 1.4.7.1, 3.5.1.2, 3.5.1.38, 4.3.3.6, 6.3.4.2, 6.3.5.2, 6.3.5.4, 6.3.5.5), encoded by contig00004_37. Rhea 15889, 15890; KEGG R00256; MetaNetX MNXR100030.
- L-Glutamate + H2O + NAD+ ⇌ 2-Oxoglutarate + H+ + NADH + Ammonium in the cytosol. Glutamate dehydrogenase  NAD (EC 1.4.1.2, 1.4.1.3, 1.4.1.4), encoded by contig00006_5. Rhea 15133, 15134; KEGG R00243; MetaNetX MNXR100085.
- L-Glutamate + H2O + NADP+ ⇌ 2-Oxoglutarate + H+ + NADPH + Ammonium in the cytosol. Glutamate dehydrogenase (NADP) (EC 1.4.1.13, 1.4.1.3, 1.4.1.4), encoded by contig00019_34. Rhea 11612, 11613; KEGG R00248; MetaNetX MNXR100086.
- 2-Oxoglutarate + L-Glutamine + H+ + NADPH → 2 L-Glutamate + NADP+ in the cytosol. Glutamate synthase (NADPH) (EC 1.4.1.13), encoded by contig00017_19. Rhea 15501, 15502; KEGG R00114; MetaNetX MNXR100291.

Genes: contig00002_202, contig00006_5, contig00019_34, contig00004_37, contig00017_19

Subsystem: Glutamate metabolism